AGORA2 Escherichia coli O104 H4 str C227 11: genome-scale metabolic model of Escherichia coli O104 H4 str C227 11 (version 2.01)
AGORA2 reconstructs the metabolism of human-associated microbes: drafts from KBase/ModelSEED refined with the DEMETER pipeline (Heinken et al. 2023, PMID 36658342).

The model has 3555 reactions, 3079 metabolites and 1329 genes. Metabolites by compartment: cytosol 1957, extracellular space 561, periplasm 561.

Subsystems (reactions, genes):
- Transport, periplasmatic: 1156, 0
- Exchange/demand reaction: 581, 111
- Glycerophospholipid metabolism: 203, 73
- Drug metabolism: 185, 4
- Fatty acid synthesis: 117, 9
- Nucleotide interconversion: 85, 75
- Arginine and proline metabolism: 42, 60
- Reactions with no subsystem: 41, 17
- Cell wall biosynthesis: 38, 32
- Glycolysis/gluconeogenesis: 37, 67
- Pyruvate metabolism: 35, 70
- Xenobiotics metabolism: 34, 43
- Pentose and glucuronate interconversions: 33, 42
- Phenylalanine metabolism: 33, 40
- Pentose phosphate pathway: 31, 41
- Fructose and mannose metabolism: 31, 45
- Lipopolysaccharide biosynthesis: 30, 29
- Valine, leucine, and isoleucine metabolism: 28, 33
- Ubiquinone and other terpenoid-quinone biosynthesis: 28, 17
- Methionine and cysteine metabolism: 28, 38
- Folate metabolism: 28, 36
- Flavonoid, isoflavonoid, and polyphenol metabolism: 24, 20
- Citric acid cycle: 23, 33
- Glycine, serine, alanine, and threonine metabolism: 23, 45
- Starch and sucrose metabolism: 23, 28
- Pyrimidine synthesis: 23, 22
- Vitamin B12 metabolism: 21, 14
- Fatty acid oxidation: 20, 15
- Aminosugar metabolism: 20, 36
- Propanoate metabolism: 19, 34
- Biotin metabolism: 19, 12
- Lysine metabolism: 19, 19
- NAD metabolism: 19, 25
- Terpenoid backbone biosynthesis: 19, 15
- Glyoxylate and dicarboxylate metabolism: 19, 36
- Tryptophan metabolism: 18, 20
- Peptide metabolism: 18, 9
- Galactose metabolism: 17, 23
- Pyrimidine catabolism: 16, 21
- Purine catabolism: 16, 23
- Histidine metabolism: 16, 16
- Vitamin B6 metabolism: 15, 18
- Thiamine metabolism: 15, 22
- Miscellaneous: 14, 30
- Vitamin B2 metabolism: 14, 18
- Glutamate metabolism: 13, 20
- Sulfur metabolism: 13, 21
- Purine synthesis: 13, 14
- CoA synthesis: 12, 10
- Glutathione metabolism: 12, 23
- Alanine and aspartate metabolism: 12, 18
- Tyrosine metabolism: 10, 24
- Urea cycle: 9, 19
- Heme synthesis: 9, 10
- Ascorbate and aldarate metabolism: 8, 11
- Beta-alanine metabolism: 8, 14
- Sphingolipid metabolism: 8, 7
- Inositol phosphate metabolism: 8, 8
- Butanoate metabolism: 7, 5
- Nitrogen metabolism: 7, 6
- Plant polysaccharide degradation: 6, 6
- Nucleotide sugar metabolism: 6, 11
- Others: 6, 8
- Vitamin A metabolism: 6, 16
- Bile acid metabolism: 5, 0
- N-glycan degradation: 5, 7
- Unassigned: 5, 7
- Aminobenzoate degradation: 4, 6
- Nucleotide salvage pathway: 4, 6
- Phenylpropanoid biosynthesis: 4, 2
- Cholesterol metabolism: 4, 4
- Squalene and cholesterol synthesis: 4, 8
- Methane metabolism: 4, 4
- O-glycan degradation: 4, 2
- Zeatin biosynthesis: 3, 4
- Fluorobenzoate degradation: 3, 1
- Benzoate degradation: 3, 2
- Tetrahydrobiopterin metabolism: 3, 2
- Geraniol degradation: 3, 5
- Taurine and hypotaurine metabolism: 3, 9
- ROS detoxification: 3, 7
- Heparan sulfate degradation: 2, 3
- Atrazine degradation: 2, 2
- Polyketide sugar unit biosynthesis: 2, 1
- Nicotine degradation: 2, 2
- Primary amine metabolism: 2, 1
- Diterpenoid biosynthesis: 2, 1
- tRNA Charging: 2, 3
- Bile acid synthesis: 2, 13
- Histone phosphorylation: 2, 5
- Limonene and pinene degradation: 2, 1
- Naphthalene degradation: 2, 2
- Oxalate metabolism: 2, 2
- CoA catabolism: 2, 3
- Isoquinoline alkaloid biosynthesis: 2, 2
- Selenoamino acid metabolism: 2, 3
- Carbon fixation pathways in prokaryotes: 1, 2
- Glycine, serine and threonine metabolism: 1, 2
- Ether lipid metabolism: 1, 1
- Transport, extracellular: 1, 0
- C5-branched dibasic acid metabolism: 1, 2
- Toluene degradation: 1, 1
- Biosynthesis of siderophore group nonribosomal peptides: 1, 1
- Steroid metabolism: 1, 2
- Glycosphingolipid metabolism: 1, 2
- Arachidonic acid metabolism: 1, 2
- Cyanoamino acid metabolism: 1, 2
- Oxidative phosphorylation: 1, 2
- Lipoate metabolism: 1, 2
- Carbon fixation in photosynthetic organisms: 1, 1